Organism: Homo sapiens

Pathways:
De Novo Triacylglycerol Biosynthesis TG(i-22:0/16:0/13:0) (SMP41726); De Novo Triacylglycerol Biosynthesis TG(i-22:0/16:0/14:0) (SMP41727); De Novo Triacylglycerol Biosynthesis TG(i-22:0/16:0/15:0) (SMP41728); De Novo Triacylglycerol Biosynthesis TG(i-22:0/16:0/16:0) (SMP41729); De Novo Triacylglycerol Biosynthesis TG(i-22:0/16:0/17:0) (SMP41730); De Novo Triacylglycerol Biosynthesis TG(i-22:0/16:0/18:0) (SMP41731); De Novo Triacylglycerol Biosynthesis TG(i-22:0/16:0/19:0) (SMP41732); De Novo Triacylglycerol Biosynthesis TG(i-22:0/16:0/20:0) (SMP41733); De Novo Triacylglycerol Biosynthesis TG(i-22:0/16:0/21:0) (SMP41734); De Novo Triacylglycerol Biosynthesis TG(i-22:0/16:0/22:0) (SMP41735); De Novo Triacylglycerol Biosynthesis TG(i-22:0/16:0/8:0) (SMP41736); De Novo Triacylglycerol Biosynthesis TG(i-22:0/16:0/a-13:0) (SMP41737); De Novo Triacylglycerol Biosynthesis TG(i-22:0/16:0/a-15:0) (SMP41738); De Novo Triacylglycerol Biosynthesis TG(i-22:0/16:0/a-17:0) (SMP41739); De Novo Triacylglycerol Biosynthesis TG(i-22:0/16:0/a-21:0) (SMP41740); De Novo Triacylglycerol Biosynthesis TG(i-22:0/16:0/a-25:0) (SMP41741); De Novo Triacylglycerol Biosynthesis TG(i-22:0/16:0/i-12:0) (SMP41742); De Novo Triacylglycerol Biosynthesis TG(i-22:0/16:0/i-13:0) (SMP41743); De Novo Triacylglycerol Biosynthesis TG(i-22:0/16:0/i-14:0) (SMP41744); De Novo Triacylglycerol Biosynthesis TG(i-22:0/16:0/i-15:0) (SMP41745); De Novo Triacylglycerol Biosynthesis TG(i-22:0/16:0/i-16:0) (SMP41746); De Novo Triacylglycerol Biosynthesis TG(i-22:0/16:0/i-17:0) (SMP41747); De Novo Triacylglycerol Biosynthesis TG(i-22:0/16:0/i-18:0) (SMP41748); De Novo Triacylglycerol Biosynthesis TG(i-22:0/16:0/i-19:0) (SMP41749); De Novo Triacylglycerol Biosynthesis TG(i-22:0/16:0/i-20:0) (SMP41750); De Novo Triacylglycerol Biosynthesis TG(i-22:0/16:0/i-21:0) (SMP41751); De Novo Triacylglycerol Biosynthesis TG(i-22:0/16:0/i-24:0) (SMP41752); De Novo Triacylglycerol Biosynthesis TG(i-22:0/17:0/10:0) (SMP41753); De Novo Triacylglycerol Biosynthesis TG(i-22:0/17:0/12:0) (SMP41754); De Novo Triacylglycerol Biosynthesis TG(i-22:0/17:0/13:0) (SMP41755); De Novo Triacylglycerol Biosynthesis TG(i-22:0/17:0/14:0) (SMP41756); De Novo Triacylglycerol Biosynthesis TG(i-22:0/17:0/15:0) (SMP41757); De Novo Triacylglycerol Biosynthesis TG(i-22:0/17:0/16:0) (SMP41758); De Novo Triacylglycerol Biosynthesis TG(i-22:0/17:0/17:0) (SMP41759); De Novo Triacylglycerol Biosynthesis TG(i-22:0/17:0/18:0) (SMP41760); De Novo Triacylglycerol Biosynthesis TG(i-22:0/17:0/19:0) (SMP41761); De Novo Triacylglycerol Biosynthesis TG(i-22:0/17:0/20:0) (SMP41762); De Novo Triacylglycerol Biosynthesis TG(i-22:0/17:0/21:0) (SMP41763); De Novo Triacylglycerol Biosynthesis TG(i-22:0/17:0/22:0) (SMP41764); De Novo Triacylglycerol Biosynthesis TG(i-22:0/17:0/8:0) (SMP41765); De Novo Triacylglycerol Biosynthesis TG(i-22:0/17:0/a-13:0) (SMP41766); De Novo Triacylglycerol Biosynthesis TG(i-22:0/17:0/a-15:0) (SMP41767); De Novo Triacylglycerol Biosynthesis TG(i-22:0/17:0/a-17:0) (SMP41768); De Novo Triacylglycerol Biosynthesis TG(i-22:0/17:0/a-21:0) (SMP41769); De Novo Triacylglycerol Biosynthesis TG(i-22:0/17:0/a-25:0) (SMP41770); De Novo Triacylglycerol Biosynthesis TG(i-22:0/17:0/i-12:0) (SMP41771); De Novo Triacylglycerol Biosynthesis TG(i-22:0/17:0/i-13:0) (SMP41772); De Novo Triacylglycerol Biosynthesis TG(i-22:0/17:0/i-14:0) (SMP41773); De Novo Triacylglycerol Biosynthesis TG(i-22:0/17:0/i-15:0) (SMP41774); De Novo Triacylglycerol Biosynthesis TG(i-22:0/17:0/i-16:0) (SMP41775); De Novo Triacylglycerol Biosynthesis TG(i-22:0/17:0/i-17:0) (SMP41776); De Novo Triacylglycerol Biosynthesis TG(i-22:0/17:0/i-18:0) (SMP41777); De Novo Triacylglycerol Biosynthesis TG(i-22:0/17:0/i-19:0) (SMP41778); De Novo Triacylglycerol Biosynthesis TG(i-22:0/17:0/i-20:0) (SMP41779); De Novo Triacylglycerol Biosynthesis TG(i-22:0/17:0/i-21:0) (SMP41780); De Novo Triacylglycerol Biosynthesis TG(i-22:0/17:0/i-24:0) (SMP41781); De Novo Triacylglycerol Biosynthesis TG(i-22:0/18:0/10:0) (SMP41782); De Novo Triacylglycerol Biosynthesis TG(i-22:0/18:0/12:0) (SMP41783); De Novo Triacylglycerol Biosynthesis TG(i-22:0/18:0/13:0) (SMP41784); De Novo Triacylglycerol Biosynthesis TG(i-22:0/18:0/14:0) (SMP41785); De Novo Triacylglycerol Biosynthesis TG(i-22:0/18:0/15:0) (SMP41786); De Novo Triacylglycerol Biosynthesis TG(i-22:0/18:0/16:0) (SMP41787); De Novo Triacylglycerol Biosynthesis TG(i-22:0/18:0/17:0) (SMP41788); De Novo Triacylglycerol Biosynthesis TG(i-22:0/18:0/18:0) (SMP41789); De Novo Triacylglycerol Biosynthesis TG(i-22:0/18:0/19:0) (SMP41790); De Novo Triacylglycerol Biosynthesis TG(i-22:0/18:0/20:0) (SMP41791); De Novo Triacylglycerol Biosynthesis TG(i-22:0/18:0/21:0) (SMP41792); De Novo Triacylglycerol Biosynthesis TG(i-22:0/18:0/22:0) (SMP41793); De Novo Triacylglycerol Biosynthesis TG(i-22:0/18:0/8:0) (SMP41794); De Novo Triacylglycerol Biosynthesis TG(i-22:0/18:0/a-13:0) (SMP41795); De Novo Triacylglycerol Biosynthesis TG(i-22:0/18:0/a-15:0) (SMP41796); De Novo Triacylglycerol Biosynthesis TG(i-22:0/18:0/a-17:0) (SMP41797); De Novo Triacylglycerol Biosynthesis TG(i-22:0/18:0/a-21:0) (SMP41798); De Novo Triacylglycerol Biosynthesis TG(i-22:0/18:0/a-25:0) (SMP41799); De Novo Triacylglycerol Biosynthesis TG(i-22:0/18:0/i-12:0) (SMP41800); De Novo Triacylglycerol Biosynthesis TG(i-22:0/18:0/i-13:0) (SMP41801); De Novo Triacylglycerol Biosynthesis TG(i-22:0/18:0/i-14:0) (SMP41802); De Novo Triacylglycerol Biosynthesis TG(i-22:0/18:0/i-15:0) (SMP41803); De Novo Triacylglycerol Biosynthesis TG(i-22:0/18:0/i-16:0) (SMP41804); De Novo Triacylglycerol Biosynthesis TG(i-22:0/18:0/i-17:0) (SMP41805); De Novo Triacylglycerol Biosynthesis TG(i-22:0/18:0/i-18:0) (SMP41806); De Novo Triacylglycerol Biosynthesis TG(i-22:0/18:0/i-19:0) (SMP41807); De Novo Triacylglycerol Biosynthesis TG(i-22:0/18:0/i-20:0) (SMP41808); De Novo Triacylglycerol Biosynthesis TG(i-22:0/18:0/i-21:0) (SMP41809); De Novo Triacylglycerol Biosynthesis TG(i-22:0/18:0/i-24:0) (SMP41810); De Novo Triacylglycerol Biosynthesis TG(i-22:0/19:0/10:0) (SMP41811); De Novo Triacylglycerol Biosynthesis TG(i-22:0/19:0/12:0) (SMP41812); De Novo Triacylglycerol Biosynthesis TG(i-22:0/19:0/13:0) (SMP41813); De Novo Triacylglycerol Biosynthesis TG(i-22:0/19:0/14:0) (SMP41814); De Novo Triacylglycerol Biosynthesis TG(i-22:0/19:0/15:0) (SMP41815); De Novo Triacylglycerol Biosynthesis TG(i-22:0/19:0/16:0) (SMP41816); De Novo Triacylglycerol Biosynthesis TG(i-22:0/19:0/17:0) (SMP41817); De Novo Triacylglycerol Biosynthesis TG(i-22:0/19:0/18:0) (SMP41818); De Novo Triacylglycerol Biosynthesis TG(i-22:0/19:0/19:0) (SMP41819); De Novo Triacylglycerol Biosynthesis TG(i-22:0/19:0/20:0) (SMP41820); De Novo Triacylglycerol Biosynthesis TG(i-22:0/19:0/21:0) (SMP41821); De Novo Triacylglycerol Biosynthesis TG(i-22:0/19:0/22:0) (SMP41822); De Novo Triacylglycerol Biosynthesis TG(i-22:0/19:0/8:0) (SMP41823); De Novo Triacylglycerol Biosynthesis TG(i-22:0/19:0/a-13:0) (SMP41824); De Novo Triacylglycerol Biosynthesis TG(i-22:0/19:0/a-15:0) (SMP41825); De Novo Triacylglycerol Biosynthesis TG(i-22:0/19:0/a-17:0) (SMP41826); De Novo Triacylglycerol Biosynthesis TG(i-22:0/19:0/a-21:0) (SMP41827); De Novo Triacylglycerol Biosynthesis TG(i-22:0/19:0/a-25:0) (SMP41828); De Novo Triacylglycerol Biosynthesis TG(i-22:0/19:0/i-12:0) (SMP41829); De Novo Triacylglycerol Biosynthesis TG(i-22:0/19:0/i-13:0) (SMP41830); De Novo Triacylglycerol Biosynthesis TG(i-22:0/19:0/i-14:0) (SMP41831); De Novo Triacylglycerol Biosynthesis TG(i-22:0/19:0/i-15:0) (SMP41832); De Novo Triacylglycerol Biosynthesis TG(i-22:0/19:0/i-16:0) (SMP41833); De Novo Triacylglycerol Biosynthesis TG(i-22:0/19:0/i-17:0) (SMP41834); De Novo Triacylglycerol Biosynthesis TG(i-22:0/19:0/i-18:0) (SMP41835); De Novo Triacylglycerol Biosynthesis TG(i-22:0/19:0/i-19:0) (SMP41836); De Novo Triacylglycerol Biosynthesis TG(i-22:0/19:0/i-20:0) (SMP41837); De Novo Triacylglycerol Biosynthesis TG(i-22:0/19:0/i-21:0) (SMP41838); De Novo Triacylglycerol Biosynthesis TG(i-22:0/19:0/i-24:0) (SMP41839); De Novo Triacylglycerol Biosynthesis TG(i-22:0/20:0/10:0) (SMP41840); De Novo Triacylglycerol Biosynthesis TG(i-22:0/20:0/12:0) (SMP41841); De Novo Triacylglycerol Biosynthesis TG(i-22:0/20:0/13:0) (SMP41842); De Novo Triacylglycerol Biosynthesis TG(i-22:0/20:0/14:0) (SMP41843); De Novo Triacylglycerol Biosynthesis TG(i-22:0/20:0/15:0) (SMP41844); De Novo Triacylglycerol Biosynthesis TG(i-22:0/20:0/16:0) (SMP41845); De Novo Triacylglycerol Biosynthesis TG(i-22:0/20:0/17:0) (SMP41846); De Novo Triacylglycerol Biosynthesis TG(i-22:0/20:0/18:0) (SMP41847); De Novo Triacylglycerol Biosynthesis TG(i-22:0/20:0/19:0) (SMP41848); De Novo Triacylglycerol Biosynthesis TG(i-22:0/20:0/20:0) (SMP41849); De Novo Triacylglycerol Biosynthesis TG(i-22:0/20:0/21:0) (SMP41850); De Novo Triacylglycerol Biosynthesis TG(i-22:0/20:0/22:0) (SMP41851); De Novo Triacylglycerol Biosynthesis TG(i-22:0/20:0/8:0) (SMP41852); De Novo Triacylglycerol Biosynthesis TG(i-22:0/20:0/a-13:0) (SMP41853); De Novo Triacylglycerol Biosynthesis TG(i-22:0/20:0/a-15:0) (SMP41854); De Novo Triacylglycerol Biosynthesis TG(i-22:0/20:0/a-17:0) (SMP41855); De Novo Triacylglycerol Biosynthesis TG(i-22:0/20:0/a-21:0) (SMP41856); De Novo Triacylglycerol Biosynthesis TG(i-22:0/20:0/a-25:0) (SMP41857); De Novo Triacylglycerol Biosynthesis TG(i-22:0/20:0/i-12:0) (SMP41858); De Novo Triacylglycerol Biosynthesis TG(i-22:0/20:0/i-13:0) (SMP41859); De Novo Triacylglycerol Biosynthesis TG(i-22:0/20:0/i-14:0) (SMP41860); De Novo Triacylglycerol Biosynthesis TG(i-22:0/20:0/i-15:0) (SMP41861); De Novo Triacylglycerol Biosynthesis TG(i-22:0/20:0/i-16:0) (SMP41862); De Novo Triacylglycerol Biosynthesis TG(i-22:0/20:0/i-17:0) (SMP41863); De Novo Triacylglycerol Biosynthesis TG(i-22:0/20:0/i-18:0) (SMP41864); De Novo Triacylglycerol Biosynthesis TG(i-22:0/20:0/i-19:0) (SMP41865); De Novo Triacylglycerol Biosynthesis TG(i-22:0/20:0/i-20:0) (SMP41866); De Novo Triacylglycerol Biosynthesis TG(i-22:0/20:0/i-21:0) (SMP41867); De Novo Triacylglycerol Biosynthesis TG(i-22:0/20:0/i-24:0) (SMP41868); De Novo Triacylglycerol Biosynthesis TG(i-22:0/21:0/10:0) (SMP41869); De Novo Triacylglycerol Biosynthesis TG(i-22:0/21:0/12:0) (SMP41870); De Novo Triacylglycerol Biosynthesis TG(i-22:0/21:0/13:0) (SMP41871); De Novo Triacylglycerol Biosynthesis TG(i-22:0/21:0/14:0) (SMP41872); De Novo Triacylglycerol Biosynthesis TG(i-22:0/21:0/15:0) (SMP41873); De Novo Triacylglycerol Biosynthesis TG(i-22:0/21:0/16:0) (SMP41874); De Novo Triacylglycerol Biosynthesis TG(i-22:0/21:0/17:0) (SMP41875); De Novo Triacylglycerol Biosynthesis TG(i-22:0/21:0/18:0) (SMP41876); De Novo Triacylglycerol Biosynthesis TG(i-22:0/21:0/19:0) (SMP41877); De Novo Triacylglycerol Biosynthesis TG(i-22:0/21:0/20:0) (SMP41878); De Novo Triacylglycerol Biosynthesis TG(i-22:0/21:0/21:0) (SMP41879); De Novo Triacylglycerol Biosynthesis TG(i-22:0/21:0/22:0) (SMP41880); De Novo Triacylglycerol Biosynthesis TG(i-22:0/21:0/8:0) (SMP41881); De Novo Triacylglycerol Biosynthesis TG(i-22:0/21:0/a-13:0) (SMP41882); De Novo Triacylglycerol Biosynthesis TG(i-22:0/21:0/a-15:0) (SMP41883); De Novo Triacylglycerol Biosynthesis TG(i-22:0/21:0/a-17:0) (SMP41884); De Novo Triacylglycerol Biosynthesis TG(i-22:0/21:0/a-21:0) (SMP41885); De Novo Triacylglycerol Biosynthesis TG(i-22:0/21:0/a-25:0) (SMP41886); De Novo Triacylglycerol Biosynthesis TG(i-22:0/21:0/i-12:0) (SMP41887); De Novo Triacylglycerol Biosynthesis TG(i-22:0/21:0/i-13:0) (SMP41888); De Novo Triacylglycerol Biosynthesis TG(i-22:0/21:0/i-14:0) (SMP41889); De Novo Triacylglycerol Biosynthesis TG(i-22:0/21:0/i-15:0) (SMP41890); De Novo Triacylglycerol Biosynthesis TG(i-22:0/21:0/i-16:0) (SMP41891); De Novo Triacylglycerol Biosynthesis TG(i-22:0/21:0/i-17:0) (SMP41892); De Novo Triacylglycerol Biosynthesis TG(i-22:0/21:0/i-18:0) (SMP41893); De Novo Triacylglycerol Biosynthesis TG(i-22:0/21:0/i-19:0) (SMP41894); De Novo Triacylglycerol Biosynthesis TG(i-22:0/21:0/i-20:0) (SMP41895); De Novo Triacylglycerol Biosynthesis TG(i-22:0/21:0/i-21:0) (SMP41896); De Novo Triacylglycerol Biosynthesis TG(i-22:0/21:0/i-24:0) (SMP41897); De Novo Triacylglycerol Biosynthesis TG(i-22:0/22:0/10:0) (SMP41898); De Novo Triacylglycerol Biosynthesis TG(i-22:0/22:0/12:0) (SMP41899); De Novo Triacylglycerol Biosynthesis TG(i-22:0/22:0/13:0) (SMP41900); De Novo Triacylglycerol Biosynthesis TG(i-22:0/22:0/14:0) (SMP41901); De Novo Triacylglycerol Biosynthesis TG(i-22:0/22:0/15:0) (SMP41902); De Novo Triacylglycerol Biosynthesis TG(i-22:0/22:0/16:0) (SMP41903); De Novo Triacylglycerol Biosynthesis TG(i-22:0/22:0/17:0) (SMP41904); De Novo Triacylglycerol Biosynthesis TG(i-22:0/22:0/18:0) (SMP41905); De Novo Triacylglycerol Biosynthesis TG(i-22:0/22:0/19:0) (SMP41906); De Novo Triacylglycerol Biosynthesis TG(i-22:0/22:0/20:0) (SMP41907); De Novo Triacylglycerol Biosynthesis TG(i-22:0/22:0/21:0) (SMP41908); De Novo Triacylglycerol Biosynthesis TG(i-22:0/22:0/22:0) (SMP41909); De Novo Triacylglycerol Biosynthesis TG(i-22:0/22:0/8:0) (SMP41910); De Novo Triacylglycerol Biosynthesis TG(i-22:0/22:0/a-13:0) (SMP41911); De Novo Triacylglycerol Biosynthesis TG(i-22:0/22:0/a-15:0) (SMP41912); De Novo Triacylglycerol Biosynthesis TG(i-22:0/22:0/a-17:0) (SMP41913); De Novo Triacylglycerol Biosynthesis TG(i-22:0/22:0/a-21:0) (SMP41914); De Novo Triacylglycerol Biosynthesis TG(i-22:0/22:0/a-25:0) (SMP41915); De Novo Triacylglycerol Biosynthesis TG(i-22:0/22:0/i-12:0) (SMP41916); De Novo Triacylglycerol Biosynthesis TG(i-22:0/22:0/i-13:0) (SMP41917); De Novo Triacylglycerol Biosynthesis TG(i-22:0/22:0/i-14:0) (SMP41918); De Novo Triacylglycerol Biosynthesis TG(i-22:0/22:0/i-15:0) (SMP41919); De Novo Triacylglycerol Biosynthesis TG(i-22:0/22:0/i-16:0) (SMP41920); De Novo Triacylglycerol Biosynthesis TG(i-22:0/22:0/i-17:0) (SMP41921); De Novo Triacylglycerol Biosynthesis TG(i-22:0/22:0/i-18:0) (SMP41922); De Novo Triacylglycerol Biosynthesis TG(i-22:0/22:0/i-19:0) (SMP41923); De Novo Triacylglycerol Biosynthesis TG(i-22:0/22:0/i-20:0) (SMP41924); De Novo Triacylglycerol Biosynthesis TG(i-22:0/22:0/i-21:0) (SMP41925); De Novo Triacylglycerol Biosynthesis TG(i-22:0/22:0/i-24:0) (SMP41926); De Novo Triacylglycerol Biosynthesis TG(i-22:0/8:0/10:0) (SMP41927); De Novo Triacylglycerol Biosynthesis TG(i-22:0/8:0/12:0) (SMP41928); De Novo Triacylglycerol Biosynthesis TG(i-22:0/8:0/13:0) (SMP41929); De Novo Triacylglycerol Biosynthesis TG(i-22:0/8:0/14:0) (SMP41930); De Novo Triacylglycerol Biosynthesis TG(i-22:0/8:0/15:0) (SMP41931); De Novo Triacylglycerol Biosynthesis TG(i-22:0/8:0/16:0) (SMP41932); De Novo Triacylglycerol Biosynthesis TG(i-22:0/8:0/17:0) (SMP41933); De Novo Triacylglycerol Biosynthesis TG(i-22:0/8:0/18:0) (SMP41934); De Novo Triacylglycerol Biosynthesis TG(i-22:0/8:0/19:0) (SMP41935); De Novo Triacylglycerol Biosynthesis TG(i-22:0/8:0/20:0) (SMP41936); De Novo Triacylglycerol Biosynthesis TG(i-22:0/8:0/21:0) (SMP41937); De Novo Triacylglycerol Biosynthesis TG(i-22:0/8:0/22:0) (SMP41938); De Novo Triacylglycerol Biosynthesis TG(i-22:0/8:0/8:0) (SMP41939); De Novo Triacylglycerol Biosynthesis TG(i-22:0/8:0/a-13:0) (SMP41940); De Novo Triacylglycerol Biosynthesis TG(i-22:0/8:0/a-15:0) (SMP41941); De Novo Triacylglycerol Biosynthesis TG(i-22:0/8:0/a-17:0) (SMP41942); De Novo Triacylglycerol Biosynthesis TG(i-22:0/8:0/a-21:0) (SMP41943); De Novo Triacylglycerol Biosynthesis TG(i-22:0/8:0/a-25:0) (SMP41944); De Novo Triacylglycerol Biosynthesis TG(i-22:0/8:0/i-12:0) (SMP41945); De Novo Triacylglycerol Biosynthesis TG(i-22:0/8:0/i-13:0) (SMP41946); De Novo Triacylglycerol Biosynthesis TG(i-22:0/8:0/i-14:0) (SMP41947); De Novo Triacylglycerol Biosynthesis TG(i-22:0/8:0/i-15:0) (SMP41948); De Novo Triacylglycerol Biosynthesis TG(i-22:0/8:0/i-16:0) (SMP41949); De Novo Triacylglycerol Biosynthesis TG(i-22:0/8:0/i-17:0) (SMP41950); De Novo Triacylglycerol Biosynthesis TG(i-22:0/8:0/i-18:0) (SMP41951); De Novo Triacylglycerol Biosynthesis TG(i-22:0/8:0/i-19:0) (SMP41952); De Novo Triacylglycerol Biosynthesis TG(i-22:0/8:0/i-20:0) (SMP41953); De Novo Triacylglycerol Biosynthesis TG(i-22:0/8:0/i-21:0) (SMP41954); De Novo Triacylglycerol Biosynthesis TG(i-22:0/8:0/i-24:0) (SMP41955); De Novo Triacylglycerol Biosynthesis TG(i-22:0/a-13:0/10:0) (SMP41956); De Novo Triacylglycerol Biosynthesis TG(i-22:0/a-13:0/12:0) (SMP41957); De Novo Triacylglycerol Biosynthesis TG(i-22:0/a-13:0/13:0) (SMP41958); De Novo Triacylglycerol Biosynthesis TG(i-22:0/a-13:0/14:0) (SMP41959); De Novo Triacylglycerol Biosynthesis TG(i-22:0/a-13:0/15:0) (SMP41960); De Novo Triacylglycerol Biosynthesis TG(i-22:0/a-13:0/16:0) (SMP41961); De Novo Triacylglycerol Biosynthesis TG(i-22:0/a-13:0/17:0) (SMP41962); De Novo Triacylglycerol Biosynthesis TG(i-22:0/a-13:0/18:0) (SMP41963); De Novo Triacylglycerol Biosynthesis TG(i-22:0/a-13:0/19:0) (SMP41964); De Novo Triacylglycerol Biosynthesis TG(i-22:0/a-13:0/20:0) (SMP41965); De Novo Triacylglycerol Biosynthesis TG(i-22:0/a-13:0/21:0) (SMP41966); De Novo Triacylglycerol Biosynthesis TG(i-22:0/a-13:0/22:0) (SMP41967); De Novo Triacylglycerol Biosynthesis TG(i-22:0/a-13:0/8:0) (SMP41968); De Novo Triacylglycerol Biosynthesis TG(i-22:0/a-13:0/a-13:0) (SMP41969); De Novo Triacylglycerol Biosynthesis TG(i-22:0/a-13:0/a-15:0) (SMP41970); De Novo Triacylglycerol Biosynthesis TG(i-22:0/a-13:0/a-17:0) (SMP41971); De Novo Triacylglycerol Biosynthesis TG(i-22:0/a-13:0/a-21:0) (SMP41972); De Novo Triacylglycerol Biosynthesis TG(i-22:0/a-13:0/a-25:0) (SMP41973); De Novo Triacylglycerol Biosynthesis TG(i-22:0/a-13:0/i-12:0) (SMP41974); De Novo Triacylglycerol Biosynthesis TG(i-22:0/a-13:0/i-13:0) (SMP41975); De Novo Triacylglycerol Biosynthesis TG(i-22:0/a-13:0/i-14:0) (SMP41976); De Novo Triacylglycerol Biosynthesis TG(i-22:0/a-13:0/i-15:0) (SMP41977); De Novo Triacylglycerol Biosynthesis TG(i-22:0/a-13:0/i-16:0) (SMP41978); De Novo Triacylglycerol Biosynthesis TG(i-22:0/a-13:0/i-17:0) (SMP41979); De Novo Triacylglycerol Biosynthesis TG(i-22:0/a-13:0/i-18:0) (SMP41980); De Novo Triacylglycerol Biosynthesis TG(i-22:0/a-13:0/i-19:0) (SMP41981); De Novo Triacylglycerol Biosynthesis TG(i-22:0/a-13:0/i-20:0) (SMP41982); De Novo Triacylglycerol Biosynthesis TG(i-22:0/a-13:0/i-21:0) (SMP41983); De Novo Triacylglycerol Biosynthesis TG(i-22:0/a-13:0/i-24:0) (SMP41984); De Novo Triacylglycerol Biosynthesis TG(i-22:0/a-15:0/10:0) (SMP41985); De Novo Triacylglycerol Biosynthesis TG(i-22:0/a-15:0/12:0) (SMP41986); De Novo Triacylglycerol Biosynthesis TG(i-22:0/a-15:0/13:0) (SMP41987); De Novo Triacylglycerol Biosynthesis TG(i-22:0/a-15:0/14:0) (SMP41988); De Novo Triacylglycerol Biosynthesis TG(i-22:0/a-15:0/15:0) (SMP41989); De Novo Triacylglycerol Biosynthesis TG(i-22:0/a-15:0/16:0) (SMP41990); De Novo Triacylglycerol Biosynthesis TG(i-22:0/a-15:0/17:0) (SMP41991); De Novo Triacylglycerol Biosynthesis TG(i-22:0/a-15:0/18:0) (SMP41992); De Novo Triacylglycerol Biosynthesis TG(i-22:0/a-15:0/19:0) (SMP41993); De Novo Triacylglycerol Biosynthesis TG(i-22:0/a-15:0/20:0) (SMP41994); De Novo Triacylglycerol Biosynthesis TG(i-22:0/a-15:0/21:0) (SMP41995); De Novo Triacylglycerol Biosynthesis TG(i-22:0/a-15:0/22:0) (SMP41996); De Novo Triacylglycerol Biosynthesis TG(i-22:0/a-15:0/8:0) (SMP41997); De Novo Triacylglycerol Biosynthesis TG(i-22:0/a-15:0/a-13:0) (SMP41998); De Novo Triacylglycerol Biosynthesis TG(i-22:0/a-15:0/a-15:0) (SMP41999); De Novo Triacylglycerol Biosynthesis TG(i-22:0/a-15:0/a-17:0) (SMP42000); De Novo Triacylglycerol Biosynthesis TG(i-22:0/a-15:0/a-21:0) (SMP42001); De Novo Triacylglycerol Biosynthesis TG(i-22:0/a-15:0/a-25:0) (SMP42002); De Novo Triacylglycerol Biosynthesis TG(i-22:0/a-15:0/i-12:0) (SMP42003); De Novo Triacylglycerol Biosynthesis TG(i-22:0/a-15:0/i-13:0) (SMP42004); De Novo Triacylglycerol Biosynthesis TG(i-22:0/a-15:0/i-14:0) (SMP42005); De Novo Triacylglycerol Biosynthesis TG(i-22:0/a-15:0/i-15:0) (SMP42006); De Novo Triacylglycerol Biosynthesis TG(i-22:0/a-15:0/i-16:0) (SMP42007); De Novo Triacylglycerol Biosynthesis TG(i-22:0/a-15:0/i-17:0) (SMP42008); De Novo Triacylglycerol Biosynthesis TG(i-22:0/a-15:0/i-18:0) (SMP42009); De Novo Triacylglycerol Biosynthesis TG(i-22:0/a-15:0/i-19:0) (SMP42010); De Novo Triacylglycerol Biosynthesis TG(i-22:0/a-15:0/i-20:0) (SMP42011); De Novo Triacylglycerol Biosynthesis TG(i-22:0/a-15:0/i-21:0) (SMP42012); De Novo Triacylglycerol Biosynthesis TG(i-22:0/a-15:0/i-24:0) (SMP42013); De Novo Triacylglycerol Biosynthesis TG(i-22:0/a-17:0/10:0) (SMP42014); De Novo Triacylglycerol Biosynthesis TG(i-22:0/a-17:0/12:0) (SMP42015); De Novo Triacylglycerol Biosynthesis TG(i-22:0/a-17:0/13:0) (SMP42016); De Novo Triacylglycerol Biosynthesis TG(i-22:0/a-17:0/14:0) (SMP42017); De Novo Triacylglycerol Biosynthesis TG(i-22:0/a-17:0/15:0) (SMP42018); De Novo Triacylglycerol Biosynthesis TG(i-22:0/a-17:0/16:0) (SMP42019); De Novo Triacylglycerol Biosynthesis TG(i-22:0/a-17:0/17:0) (SMP42020); De Novo Triacylglycerol Biosynthesis TG(i-22:0/a-17:0/18:0) (SMP42021); De Novo Triacylglycerol Biosynthesis TG(i-22:0/a-17:0/19:0) (SMP42022); De Novo Triacylglycerol Biosynthesis TG(i-22:0/a-17:0/20:0) (SMP42023); De Novo Triacylglycerol Biosynthesis TG(i-22:0/a-17:0/21:0) (SMP42024); De Novo Triacylglycerol Biosynthesis TG(i-22:0/a-17:0/22:0) (SMP42025); De Novo Triacylglycerol Biosynthesis TG(i-22:0/a-17:0/8:0) (SMP42026); De Novo Triacylglycerol Biosynthesis TG(i-22:0/a-17:0/a-13:0) (SMP42027); De Novo Triacylglycerol Biosynthesis TG(i-22:0/a-17:0/a-15:0) (SMP42028); De Novo Triacylglycerol Biosynthesis TG(i-22:0/a-17:0/a-17:0) (SMP42029); De Novo Triacylglycerol Biosynthesis TG(i-22:0/a-17:0/a-21:0) (SMP42030); De Novo Triacylglycerol Biosynthesis TG(i-22:0/a-17:0/a-25:0) (SMP42031); De Novo Triacylglycerol Biosynthesis TG(i-22:0/a-17:0/i-12:0) (SMP42032); De Novo Triacylglycerol Biosynthesis TG(i-22:0/a-17:0/i-13:0) (SMP42033); De Novo Triacylglycerol Biosynthesis TG(i-22:0/a-17:0/i-14:0) (SMP42034); De Novo Triacylglycerol Biosynthesis TG(i-22:0/a-17:0/i-15:0) (SMP42035); De Novo Triacylglycerol Biosynthesis TG(i-22:0/a-17:0/i-16:0) (SMP42036); De Novo Triacylglycerol Biosynthesis TG(i-22:0/a-17:0/i-17:0) (SMP42037); De Novo Triacylglycerol Biosynthesis TG(i-22:0/a-17:0/i-18:0) (SMP42038); De Novo Triacylglycerol Biosynthesis TG(i-22:0/a-17:0/i-19:0) (SMP42039); De Novo Triacylglycerol Biosynthesis TG(i-22:0/a-17:0/i-20:0) (SMP42040); De Novo Triacylglycerol Biosynthesis TG(i-22:0/a-17:0/i-21:0) (SMP42041); De Novo Triacylglycerol Biosynthesis TG(i-22:0/a-17:0/i-24:0) (SMP42042); De Novo Triacylglycerol Biosynthesis TG(i-22:0/a-21:0/10:0) (SMP42043); De Novo Triacylglycerol Biosynthesis TG(i-22:0/a-21:0/12:0) (SMP42044); De Novo Triacylglycerol Biosynthesis TG(i-22:0/a-21:0/13:0) (SMP42045)

Protein: Glycerol-3-phosphate acyltransferase 1, mitochondrial (gene GPAM, UniProt Q9HCL2, HMDBP00838, locus 10q25.2); also called GPAT-1 (part 158 of 163)